1671629.0 (lanl/friendlyNets): Pantothenate and CoA biosynthesis
Organism: Syntrophomonas sp. DTU018
12 reactions and 5 genes.
The model file names no subsystems; reactions are grouped by the subsystem or pathway that their identifiers have in BiGG, VMH, KEGG or MetaCyc, so a group may be only a fragment of its pathway.

1. CoA:apo-[acyl-carrier-protein] pantetheinephosphotransferase (rxn06023_c0), EC 2.7.8.-, 2.7.8.7
   apo-ACP + CoA ⇌ Adenosine 3-5-bisphosphate + ACP  (cytosol)
   Genes: HCF71035.1

2. 2,3-Dihydroxy-3-methylbutanoate:NADP+ oxidoreductase (isomerizing) (rxn02186_c0), EC 1.1.1.86
   ALCTT + NADPH + H+ ⇌ NADP + 2,3-Dihydroxy-isovalerate  (cytosol)
   Genes: HCF71841.1

3. 2,3-Dihydroxy-3-methylbutanoate hydro-lyase (rxn00898_c0), EC 4.2.1.9
   2,3-Dihydroxy-isovalerate → 3-Methyl-2-oxobutanoate + H2O  (cytosol)
   Genes: HCF71845.1

4. 5,10-Methylenetetrahydrofolate:3-methyl-2-oxobutanoate hydroxymethyltransferase (rxn00912_c0), EC 2.1.2.11
   H2O + 3-Methyl-2-oxobutanoate + 5-10-Methylenetetrahydrofolate ⇌ 2-Dehydropantoate + Tetrahydrofolate  (cytosol)
   Genes: HCF70133.1

5. (R)-Pantoate:NADP+ 2-oxidoreductase (rxn01790_c0), EC 1.1.1.169
   NADPH + H+ + 2-Dehydropantoate → NADP + Pantoate  (cytosol)

6. ATP:(R)-pantoate 4-phosphotransferase (rxn16217_c0), EC 2.7.1.169
   ATP + Pantoate → ADP + H+ + (2R)-2-hydroxy-3,3-dimethyl-4-(phosphonatooxy)butanoate  (cytosol)

7. (R)-4-phosphopantoate:beta-alanine ligase (AMP-forming) (rxn16218_c0), EC 6.3.2.36
   (2R)-2-hydroxy-3,3-dimethyl-4-(phosphonatooxy)butanoate + ATP + beta-Alanine → PPi + AMP + 2 H+ + 4-phosphopantothenate  (cytosol)

8. (R)-4'-Phosphopantothenate:L-cysteine ligase (rxn09177_c0), EC 6.3.2.5
   CTP + L-Cysteine + 4-phosphopantothenate → CMP + (R)-4'-Phosphopantothenoyl-L-cysteine + PPi + 2 H+  (cytosol)
   Genes: HCF71688.1

9. N-[(R)-4'-Phosphopantothenoyl]-L-cysteine carboxy-lyase (rxn02341_c0), EC 4.1.1.36
   H+ + (R)-4'-Phosphopantothenoyl-L-cysteine → Phosphopantetheine + CO2  (cytosol)
   Genes: HCF71688.1

10. ATP:pantetheine-4'-phosphate adenylyltransferase (rxn02175_c0), EC 2.7.7.3
   ATP + Phosphopantetheine → PPi + Dephospho-CoA  (cytosol)

11. ATP:dephospho-CoA 3'-phosphotransferase (rxn00100_c0), EC 2.7.1.24
   Dephospho-CoA + ATP → ADP + CoA + H+  (cytosol)

12. (R)-4'-Phosphopantothenate:L-cysteine ligase (rxn12512_c0), EC 6.3.2.5, 6.3.2.51
   ATP + L-Cysteine + 4-phosphopantothenate → PPi + AMP + 2 H+ + (R)-4'-Phosphopantothenoyl-L-cysteine  (cytosol)
   Genes: HCF71688.1

Genes: HCF71688.1, HCF71845.1, HCF71035.1, HCF70133.1, HCF71841.1